AGORA 1.03 Clostridium botulinum Bf: genome-scale metabolic model of Clostridium botulinum Bf
AGORA reconstructs the metabolism of human gut microbes semi-automatically (Magnusdottir et al. 2017, PMID 27893703).

The model has 1432 reactions, 1219 metabolites and 898 genes. Metabolites by compartment: cytosol 1060, extracellular space 159.

Subsystems (reactions, genes):
- Glycerophospholipid metabolism: 189, 29
- Transport, extracellular: 181, 159
- Exchange/demand reaction: 172, 127
- Fatty acid synthesis: 115, 8
- Cell wall biosynthesis: 73, 27
- Nucleotide interconversion: 69, 45
- Vitamin B12 metabolism: 37, 33
- Glycolysis/gluconeogenesis: 32, 34
- Folate metabolism: 28, 20
- Pyrimidine synthesis: 24, 19
- Arginine and proline metabolism: 23, 37
- Phenylalanine metabolism: 21, 37
- Glycine, serine, alanine, and threonine metabolism: 20, 29
- Ubiquinone and other terpenoid-quinone biosynthesis: 19, 2
- Methionine and cysteine metabolism: 19, 19
- Pyruvate metabolism: 18, 24
- Valine, leucine, and isoleucine metabolism: 18, 18
- Peptide metabolism: 18, 7
- NAD metabolism: 18, 13
- Pyrimidine catabolism: 18, 15
- Terpenoid backbone biosynthesis: 14, 9
- Pentose phosphate pathway: 14, 16
- Vitamin B6 metabolism: 13, 8
- Purine catabolism: 13, 21
- Aminosugar metabolism: 13, 19
- Vitamin B2 metabolism: 13, 11
- Histidine metabolism: 13, 15
- Tyrosine metabolism: 12, 21
- Tryptophan metabolism: 12, 13
- Alanine and aspartate metabolism: 12, 24
- Starch and sucrose metabolism: 12, 10
- CoA synthesis: 11, 11
- Citric acid cycle: 11, 11
- Purine synthesis: 11, 10
- Butanoate metabolism: 9, 15
- Lysine metabolism: 9, 6
- Thiamine metabolism: 9, 13
- Fructose and mannose metabolism: 9, 8
- Propanoate metabolism: 8, 10
- Pentose and glucuronate interconversions: 8, 9
- Glyoxylate and dicarboxylate metabolism: 8, 5
- Heme synthesis: 7, 4
- Glutamate metabolism: 7, 11
- Urea cycle: 6, 5
- Reactions with no subsystem: 6, 22
- Galactose metabolism: 6, 7
- beta-Alanine metabolism: 4, 3
- Nucleotide salvage pathway: 4, 7
- Cholesterol metabolism: 4, 4
- Fatty acid oxidation: 3, 5
- Biotin metabolism: 3, 5
- Tetrahydrobiopterin metabolism: 3, 2
- Sulfur metabolism: 3, 10
- Benzoate degradation: 2, 2
- Others: 2, 1
- Nucleotide sugar metabolism: 2, 2
- tRNA Charging: 2, 1
- Selenoamino acid metabolism: 2, 3
- ROS detoxification: 2, 7
- Unassigned: 2, 3
- Aminobenzoate degradation: 1, 1
- Glutathione metabolism: 1, 7
- Ascorbate and aldarate metabolism: 1, 1
- Inositol phosphate metabolism: 1, 1
- Lipopolysaccharide biosynthesis: 1, 1
- Taurine and hypotaurine metabolism: 1, 1
- O-Glycan degradation: 1, 3
- Nitrogen metabolism: 1, 1
- Naphthalene degradation: 1, 1
- Oxidative phosphorylation: 1, 1
- Miscellaneous: 1, 0
- Vitamin A metabolism: 1, 4
- Lipoate metabolism: 1, 2
- Carbon fixation in photosynthetic organisms: 1, 1
- Biosynthesis of siderophore group nonribosomal peptides: 1, 1
- Bile acid synthesis: 1, 4

Biomass reaction biomass008: 0.0079397 10-Formyltetrahydrofolate + 0.0079397 2-Demethylmenaquinone 8 + 0.0079397 5-Methyltetrahydrofolate + 0.0079397 acyl carrier protein + 0.0018061 Peptidoglycan polymer (n subunits) + 0.0079397 Adenosylcobalamin + 0.0018061 Anteisoheptadecanoyllipoteichoic acid (n=24), linked, unsubstituted + 0.0018061 Anteisoheptadecanoyllipoteichoic acid (n=24), linked, N-acetyl-D-glucosamine + 0.0018061 Anteisoheptadecanoyllipoteichoic acid (n=24), linked, D-alanine substituted + 0.0018061 Anteisoheptadecanoyllipoteichoic acid (n=24), linked, glucose substituted + 0.26756 L-alanine + 0.0079397 S-Adenosyl-L-methionine + 0.1934 L-argininium(1+) + 0.14833 L-asparagine + 0.14833 L-aspartate(1-) + 41.2914 ATP + 0.0079397 calcium(2+) + 0.0079397 Chloride + 0.0085871 cardiolipin (tetraoctadecanoyl, n-C18:0) + 0.0085871 cardiolipin (14-methyl-hexadecanoyl, anteiso-C17) + 0.0085871 cardiolipin (15-methyl-hexadecanoyl, iso-C17) + 0.0079397 Coenzyme A + 0.0079397 Co2+ + 0.026124 CTP + 0.0079397 Cu2+ + 0.056954 L-cysteine + 0.019291 dATP + 0.0075888 dCTP + 0.0075888 dGTP + DNA replication + 0.019291 dTTP + 0.0079397 Flavin adenine dinucleotide oxidized + 0.0079397 Fe2+ + 0.0079397 Fe3+ + 0.26101 L-glutamine + 0.26101 L-glutamate(1-) + 0.40933 Glycine + 0.0018061 glycerol teichoic acid (n=45), linked, unsubstituted + 0.0018061 glycerol teichoic acid (n=45), linked, D-ala substituted + 0.0018061 glycerol teichoic acid (n=45), linked, glucose substituted + 0.0079397 Reduced glutathione + 0.042403 GTP + 41.257 proton + 0.081948 L-histidine + 0.0018061 Isoheptadecanoyllipoteichoic acid (n=24), linked, unsubstituted + 0.0018061 Isoheptadecanoyllipoteichoic acid (n=24), linked, N-acetyl-D-glucosamine + 0.0018061 Isoheptadecanoyllipoteichoic acid (n=24), linked, D-alanine substituted + 0.0018061 Isoheptadecanoyllipoteichoic acid (n=24), linked, glucose substituted + 0.27043 L-isoleucine + 0.0079397 potassium + 0.34746 L-leucine + 0.3237 L-lysinium(1+) + 0.1135 L-methionine + 0.0079397 magnesium + 0.0079397 Mn2+ + 0.0079397 Menaquinone 8 + 0.0079397 Nicotinamide adenine dinucleotide + 0.0079397 Nicotinamide adenine dinucleotide phosphate + 0.0085871 phosphatidylethanolamine (dioctadecanoyl, n-C18:0) + 0.0085871 Phosphatidylethanolamine (14-methyl-hexadecanoyl, anteiso-C17) + 0.0085871 Phosphatidylethanolamine (15-methyl-hexadecanoyl, iso-C17) + 0.0085871 Phosphatidylglycerol (dioctadecanoyl, n-C18:0) + 0.0085871 Phosphatidylglycerol (14-methyl-hexadecanoyl, anteiso-C17) + 0.0085871 Phosphatidylglycerol (15-methyl-hexadecanoyl, iso-C17) + 0.17619 L-phenylalanine + 0.0079397 Protoheme + 0.16103 L-proline + Protein biosynthesis + 0.0079397 Putrescine + 0.0079397 Pyridoxal 5-phosphate + 0.0079397 Ubiquinone-8 + 0.0079397 Riboflavin + RNA transcription + 0.21675 L-serine + 0.0079397 Siroheme + 0.0079397 sulfate + 0.0079397 Spermidine + 0.0018061 Stearoyllipoteichoic acid (n=24), linked, unsubstituted + 0.0018061 Stearoyllipoteichoic acid (n=24), linked, N-acetyl-D-glucosamine + 0.0018061 Stearoyllipoteichoic acid (n=24), linked, D-alanine substituted + 0.0018061 Stearoyllipoteichoic acid (n=24), linked, glucose substituted + 0.0018061 minor teichoic acid (acetylgalactosamine glucose phosphate, n=30) + 0.0079397 5,6,7,8-Tetrahydrofolate + 0.0079397 Thiamine diphosphate + 0.18684 L-threonine + 0.054496 L-tryptophan + 0.11104 L-tyrosine + 0.0018061 Undecaprenyl diphosphate + 0.028225 UTP + 0.30772 L-valine + 0.0079397 Zinc => 0.0072242 Peptidoglycan polymer (n-1 subunits) + 41.257 ADP + 0.0079397 apoprotein + Produced biomass + 0.0079397 Cobinamide + 0.0079397 5,6-Dimethylbenzimidazole + 45.354 Water + 41.2491 hydrogenphosphate + 0.18491 Diphosphate